Model Exported from COBRA Toolbox (duartetorreserick/Genome-scale_metabolic_reconstruction): Reactions with no subsystem (part 3 of 3)
Organism: an organism or community that the file does not name
318 reactions and 411 genes.

223. 3.1.3.46-RXN
   H2O + beta-D-fructose 2,6-bisphosphate => phosphate + beta-D-fructofuranose 6-phosphate  (cytosol)
   Genes: G_PHVUL.008G259400 [PHVUL.008G259400] or G_PHVUL.006G069900 [PHVUL.006G069900]

224. RXN-17120, EC 2.1.1.320
   a [protein]-L-arginine + 2 S-adenosyl-L-methionine => 2 S-adenosyl-L-homocysteine + 2 H+ + a [protein]-Nomega,N'omega-dimethyl-L-arginine  (cytosol)
   Genes: G_PHVUL.006G006200 [PHVUL.006G006200] or G_PHVUL.011G027550 [PHVUL.011G027550] or G_PHVUL.009G099900 [PHVUL.009G099900]

225. aconitate hydratase, putative / citrate hydro-lyase/aconitase, putative, EC 4.2.1.3
   citrate <=> D-threo-isocitrate  (cytosol)
   Genes: G_PHVUL.002G105000 [PHVUL.002G105000] or G_PHVUL.011G103700 [PHVUL.011G103700] or G_PHVUL.005G115100 [PHVUL.005G115100]

226. ADPRibase-Mn, EC 3.6.1.53
   H2O + CDP-choline => 2 H+ + phosphocholine + CMP  (cytosol)
   Genes: G_PHVUL.003G223562 [PHVUL.003G223562] or G_PHVUL.003G086900 [PHVUL.003G086900] or G_PHVUL.003G206000 [PHVUL.003G206000] or G_PHVUL.009G172700 [PHVUL.009G172700] or G_PHVUL.009G172800 [PHVUL.009G172800] or G_PHVUL.009G172900 [PHVUL.009G172900] or G_PHVUL.008G288700 [PHVUL.008G288700] or G_PHVUL.004G085676 [PHVUL.004G085676] or G_PHVUL.006G139300 [PHVUL.006G139300] or G_PHVUL.006G057600 [PHVUL.006G057600] or G_PHVUL.002G055900 [PHVUL.002G055900]

227. RXN66-318-CPD-4702/NADP//CPD-4581/CARBON-DIOXIDE/NADPH.45.
   NADP+ + 4alpha-carboxy-5alpha-cholesta-8,24-dien-3beta-ol <=> NADPH + CO2 + zymosterone  (cytosol)
   Genes: G_PHVUL.001G000700 [PHVUL.001G000700] or G_PHVUL.011G053200 [PHVUL.011G053200] or G_PHVUL.009G084200 [PHVUL.009G084200]

228. RXN66-318-CPD-4702/NAD//CPD-4581/CARBON-DIOXIDE/NADH.43.
   NAD+ + 4alpha-carboxy-5alpha-cholesta-8,24-dien-3beta-ol <=> NADH + CO2 + zymosterone  (cytosol)
   Genes: G_PHVUL.001G000700 [PHVUL.001G000700] or G_PHVUL.011G053200 [PHVUL.011G053200] or G_PHVUL.009G084200 [PHVUL.009G084200]

229. HOMOSERDEHYDROG-RXN-HOMO-SER/NADP//L-ASPARTATE-SEMIALDEHYDE/NADPH/PROTON.53.
   H+ + NADPH + L-aspartate 4-semialdehyde => NADP+ + L-homoserine  (cytosol)
   Genes: G_PHVUL.011G012000 [PHVUL.011G012000] or G_PHVUL.L003537 [PHVUL.L003537] or G_PHVUL.001G265600 [PHVUL.001G265600]

230. CONIFERIN-BETA-GLUCOSIDASE-RXN-CPD-1777/WATER//CONIFERYL-ALCOHOL/GLC.38.
   H2O + coniferin => coniferyl alcohol + beta-D-glucopyranose  (cytosol)

231. RXN-7763-CPD-7025/DATP//PHYTYL-PYROPHOSPHATE/DADP.41.
   dATP + phytyl monophosphate => phytyl diphosphate + dADP  (cytosol)

232. 1TRANSKETO-RXN-D-SEDOHEPTULOSE-7-P/GAP//CPD-15895/XYLULOSE-5-PHOSPHATE.56.
   D-sedoheptulose 7-phosphate + D-glyceraldehyde 3-phosphate <=> aldehydo-D-ribose 5-phosphate + D-xylulose 5-phosphate  (cytosol)
   Genes: G_PHVUL.003G037400 [PHVUL.003G037400] or G_PHVUL.007G006600 [PHVUL.007G006600]

233. RIB5PISOM-RXN-CPD-15895//RIBULOSE-5P.23.
   aldehydo-D-ribose 5-phosphate <=> D-ribulose 5-phosphate  (cytosol)
   Genes: G_PHVUL.007G036500 [PHVUL.007G036500] or G_PHVUL.006G099800 [PHVUL.006G099800] or G_PHVUL.006G122300 [PHVUL.006G122300] or G_PHVUL.006G100600 [PHVUL.006G100600] or G_PHVUL.002G234600 [PHVUL.002G234600]

234. PRPPSYN-RXN-CPD-15895/ATP//PRPP/AMP/PROTON.31.
   ATP + aldehydo-D-ribose 5-phosphate => H+ + AMP + 5-phospho-alpha-D-ribose 1-diphosphate  (cytosol)
   Genes: G_PHVUL.010G040300 [PHVUL.010G040300] or G_PHVUL.003G228800 [PHVUL.003G228800] or G_PHVUL.006G033400 [PHVUL.006G033400] or G_PHVUL.002G150900 [PHVUL.002G150900]

235. ADH, EC 1.1.1.1
   NAD+ + a secondary alcohol <=> H+ + NADH + a ketone  (cytosol)
   Genes: G_PHVUL.009G149500 [PHVUL.009G149500] or G_PHVUL.009G134700 [PHVUL.009G134700] or G_PHVUL.011G018000 [PHVUL.011G018000] or G_PHVUL.L002337 [PHVUL.L002337] or G_PHVUL.008G104700 [PHVUL.008G104700] or G_PHVUL.008G207700 [PHVUL.008G207700] or G_PHVUL.008G207800 [PHVUL.008G207800] or G_PHVUL.008G207900 [PHVUL.008G207900] or G_PHVUL.004G136700 [PHVUL.004G136700] or G_PHVUL.007G154200 [PHVUL.007G154200] or G_PHVUL.001G064000 [PHVUL.001G064000] or G_PHVUL.001G067300 [PHVUL.001G067300] or G_PHVUL.001G167100 [PHVUL.001G167100] or G_PHVUL.006G222201 [PHVUL.006G222201]

236. ALR3, EC 1.1.1.184
   NADP+ + a secondary alcohol <=> H+ + NADPH + a ketone  (cytosol)
   Genes: G_PHVUL.008G052300 [PHVUL.008G052300] or G_PHVUL.006G123300 [PHVUL.006G123300]

237. ACYL-COA-HYDROLASE-RXN-2-METHYL-ACETO-ACETYL-COA/WATER//2-KETO-ISOVALERATE/CO-A/PROTON.64.
   H2O + 2-methylacetoacetyl-CoA => H+ + CoA + 3-methyl-2-oxobutanoate  (cytosol)
   Genes: G_PHVUL.010G098200 [PHVUL.010G098200] or G_PHVUL.010G093700 [PHVUL.010G093700] or G_PHVUL.010G148100 [PHVUL.010G148100] or G_PHVUL.003G058900 [PHVUL.003G058900] or G_PHVUL.009G160000 [PHVUL.009G160000] or G_PHVUL.008G263600 [PHVUL.008G263600] or G_PHVUL.008G073300 [PHVUL.008G073300] or G_PHVUL.008G065700 [PHVUL.008G065700] or G_PHVUL.008G050200 [PHVUL.008G050200]

238. RXN-14815, EC 5.1.3.-
   alpha-D-mannopyranose 6-phosphate <=> beta-D-mannopyranose 6-phosphate  (cytosol)
   Genes: G_PHVUL.010G163100 [PHVUL.010G163100] or G_PHVUL.003G143300 [PHVUL.003G143300] or G_PHVUL.009G238300 [PHVUL.009G238300] or G_PHVUL.004G005300 [PHVUL.004G005300] or G_PHVUL.006G109800 [PHVUL.006G109800] or G_PHVUL.002G295500 [PHVUL.002G295500] or G_PHVUL.002G031900 [PHVUL.002G031900] or G_PHVUL.002G162300 [PHVUL.002G162300]

239. PHOSMANMUT-RXN-MANNOSE-1P//CPD-15711.22.
   beta-D-mannopyranose 6-phosphate => alpha-D-mannose 1-phosphate  (cytosol)
   Genes: G_PHVUL.008G068100 [PHVUL.008G068100] or G_PHVUL.007G094900 [PHVUL.007G094900] or G_PHVUL.002G096000 [PHVUL.002G096000]

240. RXN-11026-STEAROYL-COA/OXYGEN-MOLECULE//CPD-10262/HYDROGEN-PEROXIDE.58.
   stearoyl-CoA + oxygen => hydrogen peroxide + (2E)-octadec-2-enoyl-CoA  (cytosol)
   Genes: G_PHVUL.010G076000 [PHVUL.010G076000] or G_PHVUL.003G222800 [PHVUL.003G222800] or G_PHVUL.009G116400 [PHVUL.009G116400] or G_PHVUL.011G116000 [PHVUL.011G116000] or G_PHVUL.004G026801 [PHVUL.004G026801] or G_PHVUL.006G061950 [PHVUL.006G061950] or G_PHVUL.002G056700 [PHVUL.002G056700] or G_PHVUL.002G254300 [PHVUL.002G254300] or G_PHVUL.002G254200 [PHVUL.002G254200]

241. ENOYL-COA-HYDRAT-RXN-POLYMER-INST-L-3-HYDROXYACYL-COA-C14-H28//CPD-10262/WATER.58.
   H2O + (2E)-octadec-2-enoyl-CoA => POLYMER-INST-L-3-HYDROXYACYL-COA-C14-H28  (cytosol)
   Genes: G_PHVUL.003G096400 [PHVUL.003G096400] or G_PHVUL.003G096500 [PHVUL.003G096500] or G_PHVUL.004G164800 [PHVUL.004G164800]

242. OHACYL-COA-DEHYDROG-RXN-POLYMER-INST-L-3-HYDROXYACYL-COA-C14-H28/NAD//POLYMER-INST-3-KETOACYL-COA-C14-H28/NADH/PROTON.94.
   NAD+ + POLYMER-INST-L-3-HYDROXYACYL-COA-C14-H28 => H+ + NADH + POLYMER-INST-3-KETOACYL-COA-C14-H28  (cytosol)
   Genes: G_PHVUL.003G096400 [PHVUL.003G096400] or G_PHVUL.003G096500 [PHVUL.003G096500] or G_PHVUL.004G164800 [PHVUL.004G164800]

243. KETOACYLCOATHIOL-RXN-PALMITYL-COA/ACETYL-COA//POLYMER-INST-3-KETOACYL-COA-C14-H28/CO-A.66.
   CoA + POLYMER-INST-3-KETOACYL-COA-C14-H28 => acetyl-CoA + palmitoyl-CoA  (cytosol)
   Genes: G_PHVUL.007G236600 [PHVUL.007G236600] or G_PHVUL.003G011600 [PHVUL.003G011600]

244. RXN-11026-PALMITYL-COA/OXYGEN-MOLECULE//CPD0-2117/HYDROGEN-PEROXIDE.58.
   palmitoyl-CoA + oxygen => hydrogen peroxide + (2E)-hexadecenoyl-CoA  (cytosol)
   Genes: G_PHVUL.010G076000 [PHVUL.010G076000] or G_PHVUL.003G222800 [PHVUL.003G222800] or G_PHVUL.009G116400 [PHVUL.009G116400] or G_PHVUL.011G116000 [PHVUL.011G116000] or G_PHVUL.004G026801 [PHVUL.004G026801] or G_PHVUL.006G061950 [PHVUL.006G061950] or G_PHVUL.002G056700 [PHVUL.002G056700] or G_PHVUL.002G254300 [PHVUL.002G254300] or G_PHVUL.002G254200 [PHVUL.002G254200]

245. ENOYL-COA-HYDRAT-RXN-POLYMER-INST-L-3-HYDROXYACYL-COA-C12-H24//CPD0-2117/WATER.58.
   H2O + (2E)-hexadecenoyl-CoA => POLYMER-INST-L-3-HYDROXYACYL-COA-C12-H24  (cytosol)
   Genes: G_PHVUL.003G096400 [PHVUL.003G096400] or G_PHVUL.003G096500 [PHVUL.003G096500] or G_PHVUL.004G164800 [PHVUL.004G164800]

246. OHACYL-COA-DEHYDROG-RXN-POLYMER-INST-L-3-HYDROXYACYL-COA-C12-H24/NAD//POLYMER-INST-3-KETOACYL-COA-C12-H24/NADH/PROTON.94.
   NAD+ + POLYMER-INST-L-3-HYDROXYACYL-COA-C12-H24 => H+ + NADH + POLYMER-INST-3-KETOACYL-COA-C12-H24  (cytosol)
   Genes: G_PHVUL.003G096400 [PHVUL.003G096400] or G_PHVUL.003G096500 [PHVUL.003G096500] or G_PHVUL.004G164800 [PHVUL.004G164800]

247. KETOACYLCOATHIOL-RXN-POLYMER-INST-Saturated-Fatty-Acyl-CoA-C10-H20/ACETYL-COA//POLYMER-INST-3-KETOACYL-COA-C12-H24/CO-A.99.
   CoA + POLYMER-INST-3-KETOACYL-COA-C12-H24 => acetyl-CoA + POLYMER-INST-Saturated-Fatty-Acyl-CoA-C10-H20  (cytosol)
   Genes: G_PHVUL.007G236600 [PHVUL.007G236600] or G_PHVUL.003G011600 [PHVUL.003G011600]

248. RXN-11026-POLYMER-INST-Saturated-Fatty-Acyl-CoA-C10-H20/OXYGEN-MOLECULE//POLYMER-INST-TRANS-D2-ENOYL-COA-C10-H20/HYDROGEN-PEROXIDE.121.
   oxygen + POLYMER-INST-Saturated-Fatty-Acyl-CoA-C10-H20 => hydrogen peroxide + POLYMER-INST-TRANS-D2-ENOYL-COA-C10-H20  (cytosol)
   Genes: G_PHVUL.010G076000 [PHVUL.010G076000] or G_PHVUL.003G222800 [PHVUL.003G222800] or G_PHVUL.009G116400 [PHVUL.009G116400] or G_PHVUL.011G116000 [PHVUL.011G116000] or G_PHVUL.004G026801 [PHVUL.004G026801] or G_PHVUL.006G061950 [PHVUL.006G061950] or G_PHVUL.002G056700 [PHVUL.002G056700] or G_PHVUL.002G254300 [PHVUL.002G254300] or G_PHVUL.002G254200 [PHVUL.002G254200]

249. ENOYL-COA-HYDRAT-RXN-POLYMER-INST-L-3-HYDROXYACYL-COA-C10-H20//POLYMER-INST-TRANS-D2-ENOYL-COA-C10-H20/WATER.88.
   H2O + POLYMER-INST-TRANS-D2-ENOYL-COA-C10-H20 => POLYMER-INST-L-3-HYDROXYACYL-COA-C10-H20  (cytosol)
   Genes: G_PHVUL.003G096400 [PHVUL.003G096400] or G_PHVUL.003G096500 [PHVUL.003G096500] or G_PHVUL.004G164800 [PHVUL.004G164800]

250. OHACYL-COA-DEHYDROG-RXN-POLYMER-INST-L-3-HYDROXYACYL-COA-C10-H20/NAD//POLYMER-INST-3-KETOACYL-COA-C10-H20/NADH/PROTON.94.
   NAD+ + POLYMER-INST-L-3-HYDROXYACYL-COA-C10-H20 => H+ + NADH + POLYMER-INST-3-KETOACYL-COA-C10-H20  (cytosol)
   Genes: G_PHVUL.003G096400 [PHVUL.003G096400] or G_PHVUL.003G096500 [PHVUL.003G096500] or G_PHVUL.004G164800 [PHVUL.004G164800]

251. KETOACYLCOATHIOL-RXN-LAUROYLCOA-CPD/ACETYL-COA//POLYMER-INST-3-KETOACYL-COA-C10-H20/CO-A.68.
   CoA + POLYMER-INST-3-KETOACYL-COA-C10-H20 => acetyl-CoA + lauroyl-CoA  (cytosol)
   Genes: G_PHVUL.007G236600 [PHVUL.007G236600] or G_PHVUL.003G011600 [PHVUL.003G011600]

252. RXN-11026-LAUROYLCOA-CPD/OXYGEN-MOLECULE//POLYMER-INST-TRANS-D2-ENOYL-COA-C8-H16/HYDROGEN-PEROXIDE.89.
   oxygen + lauroyl-CoA => hydrogen peroxide + POLYMER-INST-TRANS-D2-ENOYL-COA-C8-H16  (cytosol)
   Genes: G_PHVUL.010G076000 [PHVUL.010G076000] or G_PHVUL.003G222800 [PHVUL.003G222800] or G_PHVUL.009G116400 [PHVUL.009G116400] or G_PHVUL.011G116000 [PHVUL.011G116000] or G_PHVUL.004G026801 [PHVUL.004G026801] or G_PHVUL.006G061950 [PHVUL.006G061950] or G_PHVUL.002G056700 [PHVUL.002G056700] or G_PHVUL.002G254300 [PHVUL.002G254300] or G_PHVUL.002G254200 [PHVUL.002G254200]

253. ENOYL-COA-HYDRAT-RXN-POLYMER-INST-L-3-HYDROXYACYL-COA-C8-H16//POLYMER-INST-TRANS-D2-ENOYL-COA-C8-H16/WATER.86.
   H2O + POLYMER-INST-TRANS-D2-ENOYL-COA-C8-H16 => POLYMER-INST-L-3-HYDROXYACYL-COA-C8-H16  (cytosol)
   Genes: G_PHVUL.003G096400 [PHVUL.003G096400] or G_PHVUL.003G096500 [PHVUL.003G096500] or G_PHVUL.004G164800 [PHVUL.004G164800]

254. OHACYL-COA-DEHYDROG-RXN-POLYMER-INST-L-3-HYDROXYACYL-COA-C8-H16/NAD//POLYMER-INST-3-KETOACYL-COA-C8-H16/NADH/PROTON.92.
   NAD+ + POLYMER-INST-L-3-HYDROXYACYL-COA-C8-H16 => H+ + NADH + POLYMER-INST-3-KETOACYL-COA-C8-H16  (cytosol)
   Genes: G_PHVUL.003G096400 [PHVUL.003G096400] or G_PHVUL.003G096500 [PHVUL.003G096500] or G_PHVUL.004G164800 [PHVUL.004G164800]

255. KETOACYLCOATHIOL-RXN-CPD-10267/ACETYL-COA//POLYMER-INST-3-KETOACYL-COA-C8-H16/CO-A.62.
   CoA + POLYMER-INST-3-KETOACYL-COA-C8-H16 => acetyl-CoA + decanoyl-CoA  (cytosol)
   Genes: G_PHVUL.007G236600 [PHVUL.007G236600] or G_PHVUL.003G011600 [PHVUL.003G011600]

256. fatty-acid-CoA thioesterase (decanoate), EC 3.1.2.2
   H2O + decanoyl-CoA => H+ + CoA + decanoate  (cytosol)
   Genes: G_PHVUL.008G050200 [PHVUL.008G050200] or G_PHVUL.008G065700 [PHVUL.008G065700] or G_PHVUL.008G073300 [PHVUL.008G073300] or G_PHVUL.008G263600 [PHVUL.008G263600] or G_PHVUL.009G160000 [PHVUL.009G160000] or G_PHVUL.003G058900 [PHVUL.003G058900] or G_PHVUL.010G148100 [PHVUL.010G148100] or G_PHVUL.010G093700 [PHVUL.010G093700] or G_PHVUL.010G098200 [PHVUL.010G098200]

257. ACYLCOASYN-RXN-CPD-3617/CO-A/ATP//CPD-10267/PPI/AMP.37.
   ATP + CoA + decanoate => AMP + diphosphate + decanoyl-CoA  (cytosol)

258. RXN-11026-CPD-10267/OXYGEN-MOLECULE//POLYMER-INST-TRANS-D2-ENOYL-COA-C6-H12/HYDROGEN-PEROXIDE.84.
   oxygen + decanoyl-CoA => hydrogen peroxide + POLYMER-INST-TRANS-D2-ENOYL-COA-C6-H12  (cytosol)
   Genes: G_PHVUL.010G076000 [PHVUL.010G076000] or G_PHVUL.003G222800 [PHVUL.003G222800] or G_PHVUL.009G116400 [PHVUL.009G116400] or G_PHVUL.011G116000 [PHVUL.011G116000] or G_PHVUL.004G026801 [PHVUL.004G026801] or G_PHVUL.006G061950 [PHVUL.006G061950] or G_PHVUL.002G056700 [PHVUL.002G056700] or G_PHVUL.002G254300 [PHVUL.002G254300] or G_PHVUL.002G254200 [PHVUL.002G254200]

259. ENOYL-COA-HYDRAT-RXN-POLYMER-INST-L-3-HYDROXYACYL-COA-C6-H12//POLYMER-INST-TRANS-D2-ENOYL-COA-C6-H12/WATER.86.
   H2O + POLYMER-INST-TRANS-D2-ENOYL-COA-C6-H12 => POLYMER-INST-L-3-HYDROXYACYL-COA-C6-H12  (cytosol)
   Genes: G_PHVUL.003G096400 [PHVUL.003G096400] or G_PHVUL.003G096500 [PHVUL.003G096500] or G_PHVUL.004G164800 [PHVUL.004G164800]

260. OHACYL-COA-DEHYDROG-RXN-POLYMER-INST-L-3-HYDROXYACYL-COA-C6-H12/NAD//POLYMER-INST-3-KETOACYL-COA-C6-H12/NADH/PROTON.92.
   NAD+ + POLYMER-INST-L-3-HYDROXYACYL-COA-C6-H12 => H+ + NADH + POLYMER-INST-3-KETOACYL-COA-C6-H12  (cytosol)
   Genes: G_PHVUL.003G096400 [PHVUL.003G096400] or G_PHVUL.003G096500 [PHVUL.003G096500] or G_PHVUL.004G164800 [PHVUL.004G164800]

261. KETOACYLCOATHIOL-RXN-CPD-196/ACETYL-COA//POLYMER-INST-3-KETOACYL-COA-C6-H12/CO-A.60.
   CoA + POLYMER-INST-3-KETOACYL-COA-C6-H12 => acetyl-CoA + octanoyl-CoA  (cytosol)
   Genes: G_PHVUL.007G236600 [PHVUL.007G236600] or G_PHVUL.003G011600 [PHVUL.003G011600]

262. ACYL-COA-HYDROLASE-RXN-CPD-196/WATER//CPD-195/CO-A/PROTON.35.
   H2O + octanoyl-CoA => H+ + CoA + octanoate  (cytosol)
   Genes: G_PHVUL.010G098200 [PHVUL.010G098200] or G_PHVUL.010G093700 [PHVUL.010G093700] or G_PHVUL.010G148100 [PHVUL.010G148100] or G_PHVUL.003G058900 [PHVUL.003G058900] or G_PHVUL.009G160000 [PHVUL.009G160000] or G_PHVUL.008G263600 [PHVUL.008G263600] or G_PHVUL.008G073300 [PHVUL.008G073300] or G_PHVUL.008G065700 [PHVUL.008G065700] or G_PHVUL.008G050200 [PHVUL.008G050200]

263. acyl-[acyl-carrier-protein] synthetase  (n-C8:0), EC 6.2.1.47
   ATP + octanoate + a soluble [acyl-carrier protein] => AMP + diphosphate + an octanoyl-[acp]  (cytosol)
   Genes: G_PHVUL.003G051300 [PHVUL.003G051300] or G_PHVUL.001G265700 [PHVUL.001G265700] or G_PHVUL.011G056700 [PHVUL.011G056700] or G_PHVUL.009G058300 [PHVUL.009G058300]

264. RXN-11026-CPD-196/OXYGEN-MOLECULE//POLYMER-INST-TRANS-D2-ENOYL-COA-C4-H8/HYDROGEN-PEROXIDE.81.
   octanoyl-CoA + oxygen => hydrogen peroxide + POLYMER-INST-TRANS-D2-ENOYL-COA-C4-H8  (cytosol)
   Genes: G_PHVUL.010G076000 [PHVUL.010G076000] or G_PHVUL.003G222800 [PHVUL.003G222800] or G_PHVUL.009G116400 [PHVUL.009G116400] or G_PHVUL.011G116000 [PHVUL.011G116000] or G_PHVUL.004G026801 [PHVUL.004G026801] or G_PHVUL.006G061950 [PHVUL.006G061950] or G_PHVUL.002G056700 [PHVUL.002G056700] or G_PHVUL.002G254300 [PHVUL.002G254300] or G_PHVUL.002G254200 [PHVUL.002G254200]

265. ENOYL-COA-HYDRAT-RXN-POLYMER-INST-L-3-HYDROXYACYL-COA-C4-H8//POLYMER-INST-TRANS-D2-ENOYL-COA-C4-H8/WATER.84.
   H2O + POLYMER-INST-TRANS-D2-ENOYL-COA-C4-H8 => POLYMER-INST-L-3-HYDROXYACYL-COA-C4-H8  (cytosol)
   Genes: G_PHVUL.003G096400 [PHVUL.003G096400] or G_PHVUL.003G096500 [PHVUL.003G096500] or G_PHVUL.004G164800 [PHVUL.004G164800]

266. OHACYL-COA-DEHYDROG-RXN-POLYMER-INST-L-3-HYDROXYACYL-COA-C4-H8/NAD//POLYMER-INST-3-KETOACYL-COA-C4-H8/NADH/PROTON.90.
   NAD+ + POLYMER-INST-L-3-HYDROXYACYL-COA-C4-H8 => H+ + NADH + POLYMER-INST-3-KETOACYL-COA-C4-H8  (cytosol)
   Genes: G_PHVUL.003G096400 [PHVUL.003G096400] or G_PHVUL.003G096500 [PHVUL.003G096500] or G_PHVUL.004G164800 [PHVUL.004G164800]

267. KETOACYLCOATHIOL-RXN-HEXANOYL-COA/ACETYL-COA//POLYMER-INST-3-KETOACYL-COA-C4-H8/CO-A.64.
   CoA + POLYMER-INST-3-KETOACYL-COA-C4-H8 => acetyl-CoA + hexanoyl-CoA  (cytosol)
   Genes: G_PHVUL.007G236600 [PHVUL.007G236600] or G_PHVUL.003G011600 [PHVUL.003G011600]

268. ACYL-COA-HYDROLASE-RXN-HEXANOYL-COA/WATER//HEXANOATE/CO-A/PROTON.42.
   H2O + hexanoyl-CoA => H+ + CoA + hexanoate  (cytosol)
   Genes: G_PHVUL.010G098200 [PHVUL.010G098200] or G_PHVUL.010G093700 [PHVUL.010G093700] or G_PHVUL.010G148100 [PHVUL.010G148100] or G_PHVUL.003G058900 [PHVUL.003G058900] or G_PHVUL.009G160000 [PHVUL.009G160000] or G_PHVUL.008G263600 [PHVUL.008G263600] or G_PHVUL.008G073300 [PHVUL.008G073300] or G_PHVUL.008G065700 [PHVUL.008G065700] or G_PHVUL.008G050200 [PHVUL.008G050200]

269. RXN-19957-HEXANOATE/ATP/CO-A//HEXANOYL-COA/AMP/PPI.41.
   ATP + CoA + hexanoate => AMP + diphosphate + hexanoyl-CoA  (cytosol)
   Genes: G_PHVUL.003G251300 [PHVUL.003G251300] or G_PHVUL.003G111400 [PHVUL.003G111400] or G_PHVUL.006G122900 [PHVUL.006G122900] or G_PHVUL.006G213700 [PHVUL.006G213700]

270. RXN-11026-HEXANOYL-COA/OXYGEN-MOLECULE//CPD0-2121/HYDROGEN-PEROXIDE.58.
   oxygen + hexanoyl-CoA => hydrogen peroxide + trans-hex-2-enoyl-CoA  (cytosol)
   Genes: G_PHVUL.010G076000 [PHVUL.010G076000] or G_PHVUL.003G222800 [PHVUL.003G222800] or G_PHVUL.009G116400 [PHVUL.009G116400] or G_PHVUL.011G116000 [PHVUL.011G116000] or G_PHVUL.004G026801 [PHVUL.004G026801] or G_PHVUL.006G061950 [PHVUL.006G061950] or G_PHVUL.002G056700 [PHVUL.002G056700] or G_PHVUL.002G254300 [PHVUL.002G254300] or G_PHVUL.002G254200 [PHVUL.002G254200]

271. TRANSENOYLCOARED-RXN-HEXANOYL-COA/NADP//CPD0-2121/NADPH/PROTON.42.
   H+ + NADPH + trans-hex-2-enoyl-CoA => NADP+ + hexanoyl-CoA  (cytosol)
   Genes: G_PHVUL.008G208700 [PHVUL.008G208700]

272. THIOESTER-RXN-HEXANOYL-COA/WATER//HEXANOATE/CO-A/PROTON.42.
   H2O + hexanoyl-CoA => H+ + CoA + hexanoate  (cytosol)
   Genes: G_PHVUL.008G050200 [PHVUL.008G050200] or G_PHVUL.008G065700 [PHVUL.008G065700] or G_PHVUL.008G073300 [PHVUL.008G073300] or G_PHVUL.008G263600 [PHVUL.008G263600] or G_PHVUL.009G160000 [PHVUL.009G160000] or G_PHVUL.003G058900 [PHVUL.003G058900] or G_PHVUL.010G148100 [PHVUL.010G148100] or G_PHVUL.010G093700 [PHVUL.010G093700] or G_PHVUL.010G098200 [PHVUL.010G098200]

273. ACYLCOASYN-RXN-HEXANOATE/CO-A/ATP//HEXANOYL-COA/PPI/AMP.41.
   ATP + CoA + hexanoate => AMP + diphosphate + hexanoyl-CoA  (cytosol)

274. THIOESTER-RXN-CPD-196/WATER//CPD-195/CO-A/PROTON.35.
   H2O + octanoyl-CoA => H+ + CoA + octanoate  (cytosol)
   Genes: G_PHVUL.008G050200 [PHVUL.008G050200] or G_PHVUL.008G065700 [PHVUL.008G065700] or G_PHVUL.008G073300 [PHVUL.008G073300] or G_PHVUL.008G263600 [PHVUL.008G263600] or G_PHVUL.009G160000 [PHVUL.009G160000] or G_PHVUL.003G058900 [PHVUL.003G058900] or G_PHVUL.010G148100 [PHVUL.010G148100] or G_PHVUL.010G093700 [PHVUL.010G093700] or G_PHVUL.010G098200 [PHVUL.010G098200]

275. RXN-19957-CPD-3617/ATP/CO-A//CPD-10267/AMP/PPI.37.
   ATP + CoA + decanoate => AMP + diphosphate + decanoyl-CoA  (cytosol)
   Genes: G_PHVUL.003G251300 [PHVUL.003G251300] or G_PHVUL.003G111400 [PHVUL.003G111400] or G_PHVUL.006G122900 [PHVUL.006G122900] or G_PHVUL.006G213700 [PHVUL.006G213700]

276. RXN-16469-CPD-3617/ACP/ATP//Decanoyl-ACPs/AMP/PPI.40.
   ATP + decanoate + a soluble [acyl-carrier protein] => AMP + diphosphate + a decanoyl-[acp]  (cytosol)
   Genes: G_PHVUL.009G058300 [PHVUL.009G058300] or G_PHVUL.011G056700 [PHVUL.011G056700]

277. OHACYL-COA-DEHYDROG-RXN-OH-HEXANOYL-COA/NAD//POLYMER-INST-3-KETOACYL-COA-C2-H4/NADH/PROTON.67.
   NAD+ + (S)-3-hydroxyhexanoyl-CoA => H+ + NADH + POLYMER-INST-3-KETOACYL-COA-C2-H4  (cytosol)
   Genes: G_PHVUL.003G096400 [PHVUL.003G096400] or G_PHVUL.003G096500 [PHVUL.003G096500] or G_PHVUL.004G164800 [PHVUL.004G164800]

278. KETOACYLCOATHIOL-RXN-BUTYRYL-COA/ACETYL-COA//POLYMER-INST-3-KETOACYL-COA-C2-H4/CO-A.63.
   CoA + POLYMER-INST-3-KETOACYL-COA-C2-H4 => acetyl-CoA + butanoyl-CoA  (cytosol)
   Genes: G_PHVUL.007G236600 [PHVUL.007G236600] or G_PHVUL.003G011600 [PHVUL.003G011600]

279. RXN-11026-BUTYRYL-COA/OXYGEN-MOLECULE//CROTONYL-COA/HYDROGEN-PEROXIDE.60.
   oxygen + butanoyl-CoA => crotonyl-CoA + hydrogen peroxide  (cytosol)
   Genes: G_PHVUL.010G076000 [PHVUL.010G076000] or G_PHVUL.003G222800 [PHVUL.003G222800] or G_PHVUL.009G116400 [PHVUL.009G116400] or G_PHVUL.011G116000 [PHVUL.011G116000] or G_PHVUL.004G026801 [PHVUL.004G026801] or G_PHVUL.006G061950 [PHVUL.006G061950] or G_PHVUL.002G056700 [PHVUL.002G056700] or G_PHVUL.002G254300 [PHVUL.002G254300] or G_PHVUL.002G254200 [PHVUL.002G254200]

280. TRANSENOYLCOARED-RXN-BUTYRYL-COA/NADP//CROTONYL-COA/NADPH/PROTON.44.
   H+ + NADPH + crotonyl-CoA => NADP+ + butanoyl-CoA  (cytosol)
   Genes: G_PHVUL.008G208700 [PHVUL.008G208700]

281. RXN-10745-NADH/PROTON/OXYGEN-MOLECULE//HYDROGEN-PEROXIDE/NAD.51.
   H+ + NADH + oxygen => NAD+ + hydrogen peroxide  (cytosol)
   Genes: G_PHVUL.003G106301 [PHVUL.003G106301] or G_PHVUL.003G184900 [PHVUL.003G184900] or G_PHVUL.009G224100 [PHVUL.009G224100] or G_PHVUL.009G159200 [PHVUL.009G159200] or G_PHVUL.008G100700 [PHVUL.008G100700] or G_PHVUL.007G196800 [PHVUL.007G196800] or G_PHVUL.006G090200 [PHVUL.006G090200] or G_PHVUL.002G160700 [PHVUL.002G160700] or G_PHVUL.002G293700 [PHVUL.002G293700] or G_PHVUL.002G279700 [PHVUL.002G279700]

282. RXN-11469-CPD-7727/WATER//CPD-693/ALPHA-GLUCOSE/PROTON.45.
   H2O + beta-D-glucopyranosyl abscisate => H+ + alpha-D-glucopyranose + 2-cis-abscisate  (cytosol)

283. RXN-8773-XYLITOL/NADP//BETA-D-XYLOSE/NADPH/PROTON.41.
   NADP+ + xylitol <=> H+ + NADPH + beta-D-xylopyranose  (cytosol)
   Genes: G_PHVUL.008G091300 [PHVUL.008G091300]

284. RXN-14503-CPD-15377//BETA-D-XYLOSE.25.
   aldehydo-D-xylose <=> beta-D-xylopyranose  (cytosol)

285. RXN-14503
   aldehydo-D-xylose <=> D-xylopyranose  (cytosol)

286. (Z)-2-methylureidoacrylate peracid amidohydrolase, EC 3.5.1.110
   H+ + H2O + (Z)-2-methylureidoacrylate peracid => CO2 + ammonium + (Z)-2-methyl-peroxyaminoacrylate  (cytosol)
   Genes: G_PHVUL.010G147700 [PHVUL.010G147700] or G_PHVUL.010G147800 [PHVUL.010G147800]

287. 4.2.1.61-RXN, EC 2.3.1.85, 2.3.1.86, 4.2.1.59
   a (3R)-3-hydroxyhexadecanoyl-[acp] => H2O + a (2E)-hexadec-2-enoyl-[acp]  (cytosol)
   Genes: G_PHVUL.002G207600 [PHVUL.002G207600] or G_PHVUL.006G207200 [PHVUL.006G207200]

288. RXN-14024-DCTP/WATER//DCMP/Pi/PROTON.27.
   2 H2O + dCTP => 2 H+ + 2 phosphate + dCMP  (cytosol)
   Genes: G_PHVUL.002G120700 [PHVUL.002G120700] or G_PHVUL.002G084900 [PHVUL.002G084900] or G_PHVUL.006G017211 [PHVUL.006G017211] or G_PHVUL.001G096900 [PHVUL.001G096900] or G_PHVUL.001G100100 [PHVUL.001G100100] or G_PHVUL.001G099900 [PHVUL.001G099900] or G_PHVUL.004G077550 [PHVUL.004G077550] or G_PHVUL.003G279000 [PHVUL.003G279000] or G_PHVUL.003G202500 [PHVUL.003G202500]

289. ATP diphosphohydrolase, EC 3.6.1.5
   2 H2O + ATP => 2 H+ + 2 phosphate + AMP  (cytosol)
   Genes: G_PHVUL.002G120700 [PHVUL.002G120700] or G_PHVUL.002G084900 [PHVUL.002G084900] or G_PHVUL.006G017211 [PHVUL.006G017211] or G_PHVUL.001G096900 [PHVUL.001G096900] or G_PHVUL.001G100100 [PHVUL.001G100100] or G_PHVUL.001G099900 [PHVUL.001G099900] or G_PHVUL.004G077550 [PHVUL.004G077550] or G_PHVUL.003G279000 [PHVUL.003G279000] or G_PHVUL.003G202500 [PHVUL.003G202500]

290. aryl-aldehyde:oxygen oxidoreductase, EC 1.2.3.9
   H2O + oxygen + benzaldehyde => H+ + benzoate + hydrogen peroxide  (cytosol)
   Genes: G_PHVUL.002G066900 [PHVUL.002G066900] or G_PHVUL.002G311300 [PHVUL.002G311300] or G_PHVUL.006G098100 [PHVUL.006G098100] or G_PHVUL.001G009200 [PHVUL.001G009200] or G_PHVUL.004G168600 [PHVUL.004G168600] or G_PHVUL.008G210000 [PHVUL.008G210000] or G_PHVUL.008G209900 [PHVUL.008G209900] or G_PHVUL.L001845 [PHVUL.L001845] or G_PHVUL.009G171700 [PHVUL.009G171700] or G_PHVUL.009G014800 [PHVUL.009G014800] or G_PHVUL.009G014900 [PHVUL.009G014900]

291. HOMOSERDEHYDROG-RXN-HOMO-SER/NAD//L-ASPARTATE-SEMIALDEHYDE/NADH/PROTON.51.
   H+ + NADH + L-aspartate 4-semialdehyde => NAD+ + L-homoserine  (cytosol)
   Genes: G_PHVUL.011G012000 [PHVUL.011G012000] or G_PHVUL.L003537 [PHVUL.L003537] or G_PHVUL.001G265600 [PHVUL.001G265600]

292. DIACYLGLYKIN-RXN-ATP/CPD-17375//CPD-17373/ADP/PROTON.36.
   ATP + 1-[18-hydroxyoeoyl]-2-[18-hydroxy-linoleoyl]-sn-glycerol => H+ + ADP + 1-[18-hydroxyoeoyl]-2-[18-hydroxy-lioleoyl]-sn-glycerol 3-phosphate  (cytosol)
   Genes: G_PHVUL.003G185800 [PHVUL.003G185800] or G_PHVUL.003G149800 [PHVUL.003G149800] or G_PHVUL.009G206100 [PHVUL.009G206100] or G_PHVUL.009G206200 [PHVUL.009G206200] or G_PHVUL.005G108700 [PHVUL.005G108700] or G_PHVUL.005G101800 [PHVUL.005G101800] or G_PHVUL.011G155800 [PHVUL.011G155800] or G_PHVUL.011G101750 [PHVUL.011G101750] or G_PHVUL.011G110600 [PHVUL.011G110600] or G_PHVUL.008G012000 [PHVUL.008G012000] or G_PHVUL.008G058100 [PHVUL.008G058100] or G_PHVUL.001G097601 [PHVUL.001G097601] or G_PHVUL.002G276700 [PHVUL.002G276700]

293. GALACTONOLACTONE-DEHYDROGENASE-RXN-CPD-330/Oxidized-CycA1-cytochromes//ASCORBATE/Reduced-CycA1-cytochromes/PROTON.79.
   L-galactono-1,4-lactone + 2 an oxidized CycA1 cytochrome => 3 H+ + 2 a reduced CycA1 cytochrome + L-ascorbate  (cytosol)
   Genes: G_PHVUL.007G247900 [PHVUL.007G247900]

294. RXN-13329
   H+ + H2O + 2-iminoacetate => ammonium + glyoxylate  (cytosol)

295. PYRUVATE-DECARBOXYLASE-RXN-GLYOX/PROTON//FORMALDEHYDE/CARBON-DIOXIDE.42.
   H+ + glyoxylate => CO2 + formaldehyde  (cytosol)
   Genes: G_PHVUL.010G078000 [PHVUL.010G078000] or G_PHVUL.008G095400 [PHVUL.008G095400] or G_PHVUL.006G177600 [PHVUL.006G177600]

296. RXN-4705-CPD-4563/WATER//BIOCHANIN-A/ALPHA-GLUCOSE/PROTON.49.
   H2O + biochanin A-7-O-glucoside => H+ + alpha-D-glucopyranose + biochanin-A  (cytosol)

297. rxn12188, EC 3.1.3.-
   H2O + beta-D-fructofuranose 1-phosphate => phosphate + beta-D-fructofuranose  (cytosol)
   Genes: G_PHVUL.002G257400 [PHVUL.002G257400] or G_PHVUL.002G004200 [PHVUL.002G004200] or G_PHVUL.002G004300 [PHVUL.002G004300] or G_PHVUL.001G078300 [PHVUL.001G078300] or G_PHVUL.009G221900 [PHVUL.009G221900] or G_PHVUL.009G169900 [PHVUL.009G169900] or G_PHVUL.003G126200 [PHVUL.003G126200]

298. GLUCOSYLCERAMIDASE-RXN-Glucosyl-acyl-sphingosines/WATER//N-Acylsphingosine/ALPHA-GLUCOSE.66.
   H2O + a beta-D-glucosyl-N-acylsphingosine => alpha-D-glucopyranose + a sphingosine ceramide  (cytosol)
   Genes: G_PHVUL.003G075400 [PHVUL.003G075400] or G_PHVUL.007G134300 [PHVUL.007G134300]

299. RXN-2962-S-HYDROXYMETHYLGLUTATHIONE/NAD//CPD-548/NADH/PROTON.52.
   NAD+ + S-(hydroxymethyl)glutathione => H+ + NADH + S-formylglutathione  (cytosol)
   Genes: G_PHVUL.007G154200 [PHVUL.007G154200] or G_PHVUL.001G167100 [PHVUL.001G167100]

300. RXN-7678-CPD-7016/NADP//CHLOROPHYLL-B/NADPH.35.
   NADPH + chlorophyll b => NADP+ + 71-hydroxychlorophyll a  (cytosol)
   Genes: G_PHVUL.011G185400 [PHVUL.011G185400] or G_PHVUL.004G163900 [PHVUL.004G163900]

301. GLUCOSYLCERAMIDASE-RXN-Glucosyl-acyl-sphingosines/WATER//N-Acylsphingosine/GLC.56.
   H2O + a beta-D-glucosyl-N-acylsphingosine => beta-D-glucopyranose + a sphingosine ceramide  (cytosol)
   Genes: G_PHVUL.003G075400 [PHVUL.003G075400] or G_PHVUL.007G134300 [PHVUL.007G134300]

302. linamarin-RXN
   UDP-alpha-D-glucose + 2-hydroxy-2-methylpropanenitrile => H+ + UDP + linamarin  (cytosol)

303. RXN00000
   H2O + IAA-Val => (indol-3-yl)acetate + L-valine  (cytosol)

304. RXN3551
   2 H2O + 2-hydroxy-2-methylpropanenitrile => ammonium + 4-hydroxybutanoic acid  (cytosol)

305. RXN-16469-DODECANOATE/ACP/ATP//Dodecanoyl-ACPs/AMP/PPI.45.
   ATP + a soluble [acyl-carrier protein] + laurate => AMP + diphosphate + a dodecanoyl-[acp]  (cytosol)
   Genes: G_PHVUL.009G058300 [PHVUL.009G058300] or G_PHVUL.011G056700 [PHVUL.011G056700]

306. ACYL-COA-HYDROLASE-RXN-CPD-10269/WATER//CPD-9245/CO-A/PROTON.38.
   H2O + palmitoleoyl-CoA => H+ + CoA + palmitoleate  (cytosol)
   Genes: G_PHVUL.010G098200 [PHVUL.010G098200] or G_PHVUL.010G093700 [PHVUL.010G093700] or G_PHVUL.010G148100 [PHVUL.010G148100] or G_PHVUL.003G058900 [PHVUL.003G058900] or G_PHVUL.009G160000 [PHVUL.009G160000] or G_PHVUL.008G263600 [PHVUL.008G263600] or G_PHVUL.008G073300 [PHVUL.008G073300] or G_PHVUL.008G065700 [PHVUL.008G065700] or G_PHVUL.008G050200 [PHVUL.008G050200]

307. RXN-7904-CPD-9245/ATP/CO-A//CPD-10269/AMP/PPI.37.
   ATP + CoA + palmitoleate => AMP + diphosphate + palmitoleoyl-CoA  (cytosol)
   Genes: G_PHVUL.010G148300 [PHVUL.010G148300] or G_PHVUL.003G036600 [PHVUL.003G036600] or G_PHVUL.003G010600 [PHVUL.003G010600] or G_PHVUL.009G124800 [PHVUL.009G124800] or G_PHVUL.011G020200 [PHVUL.011G020200] or G_PHVUL.011G049400 [PHVUL.011G049400] or G_PHVUL.008G115400 [PHVUL.008G115400] or G_PHVUL.008G163100 [PHVUL.008G163100] or G_PHVUL.007G054900 [PHVUL.007G054900] or G_PHVUL.007G212500 [PHVUL.007G212500] or G_PHVUL.006G005400 [PHVUL.006G005400] or G_PHVUL.006G057300 [PHVUL.006G057300] or G_PHVUL.006G005500 [PHVUL.006G005500] or G_PHVUL.002G164000 [PHVUL.002G164000] or G_PHVUL.002G297800 [PHVUL.002G297800]

308. THIOESTER-RXN-CPD-10269/WATER//CPD-9245/CO-A/PROTON.38.
   H2O + palmitoleoyl-CoA => H+ + CoA + palmitoleate  (cytosol)
   Genes: G_PHVUL.008G050200 [PHVUL.008G050200] or G_PHVUL.008G065700 [PHVUL.008G065700] or G_PHVUL.008G073300 [PHVUL.008G073300] or G_PHVUL.008G263600 [PHVUL.008G263600] or G_PHVUL.009G160000 [PHVUL.009G160000] or G_PHVUL.003G058900 [PHVUL.003G058900] or G_PHVUL.010G148100 [PHVUL.010G148100] or G_PHVUL.010G093700 [PHVUL.010G093700] or G_PHVUL.010G098200 [PHVUL.010G098200]

309. RXN-11696-HEXANAL/NAD//TRANS-2-HEXENAL/NADH/PROTON.41.
   H+ + NADH + (E)-2-hexenal => NAD+ + 1-hexanal  (cytosol)
   Genes: G_PHVUL.010G039100 [PHVUL.010G039100] or G_PHVUL.010G038200 [PHVUL.010G038200] or G_PHVUL.010G039300 [PHVUL.010G039300] or G_PHVUL.010G038800 [PHVUL.010G038800] or G_PHVUL.003G060300 [PHVUL.003G060300] or G_PHVUL.005G069200 [PHVUL.005G069200] or G_PHVUL.008G004400 [PHVUL.008G004400]

310. RXN-14535-HEXANAL/NADP//TRANS-2-HEXENAL/NADPH/PROTON.43.
   NADP+ + 1-hexanal <=> H+ + NADPH + (E)-2-hexenal  (cytosol)
   Genes: G_PHVUL.010G039200 [PHVUL.010G039200] or G_PHVUL.009G197800 [PHVUL.009G197800] or G_PHVUL.005G115400 [PHVUL.005G115400] or G_PHVUL.008G004400 [PHVUL.008G004400] or G_PHVUL.005G069200 [PHVUL.005G069200] or G_PHVUL.003G060300 [PHVUL.003G060300] or G_PHVUL.010G038800 [PHVUL.010G038800] or G_PHVUL.010G039300 [PHVUL.010G039300] or G_PHVUL.010G038200 [PHVUL.010G038200] or G_PHVUL.010G039100 [PHVUL.010G039100]

311. RXN-11696-HEXANAL/NADP//TRANS-2-HEXENAL/NADPH/PROTON.43.
   H+ + NADPH + (E)-2-hexenal => NADP+ + 1-hexanal  (cytosol)
   Genes: G_PHVUL.010G039100 [PHVUL.010G039100] or G_PHVUL.010G038200 [PHVUL.010G038200] or G_PHVUL.010G039300 [PHVUL.010G039300] or G_PHVUL.010G038800 [PHVUL.010G038800] or G_PHVUL.003G060300 [PHVUL.003G060300] or G_PHVUL.005G069200 [PHVUL.005G069200] or G_PHVUL.008G004400 [PHVUL.008G004400]

312. RXN-16426
   N-acetyl-D-glucosamine 1,6-bisphosphate + a phosphoacetylglucosamine mutase <=> a phosphorylated phosphoacetylglucosamine mutase + N-acetyl-alpha-D-glucosamine 1-phosphate  (cytosol)
   Genes: G_PHVUL.002G003600 [PHVUL.002G003600]

313. RXN-16425
   a phosphorylated phosphoacetylglucosamine mutase + N-acetyl-D-glucosamine 6-phosphate <=> N-acetyl-D-glucosamine 1,6-bisphosphate + a phosphoacetylglucosamine mutase  (cytosol)
   Genes: G_PHVUL.002G003600 [PHVUL.002G003600]

314. GAMMA-GLUTAMYLCYCLOTRANSFERASE-RXN-L-GAMMA-GLUTAMYLCYSTEINE//CYS/5-OXOPROLINE.43.
   gamma-L-glutamyl-L-cysteine => L-cysteine + 5-oxo-L-proline  (cytosol)
   Genes: G_PHVUL.009G103300 [PHVUL.009G103300] or G_PHVUL.008G163900 [PHVUL.008G163900]

315. RXN-6601-GLUTATHIONE/CYS//L-GAMMA-GLUTAMYLCYSTEINE/CYS-GLY.50.
   glutathione + L-cysteine => L-cysteinylglycine + gamma-L-glutamyl-L-cysteine  (cytosol)

316. ACYLACPSYNTH-RXN-STEARIC_ACID/ACP/ATP//Stearoyl-ACPs/AMP/PPI.44.
   ATP + stearate + a soluble [acyl-carrier protein] => AMP + diphosphate + a stearoyl-[acp]  (cytosol)
   Genes: G_PHVUL.003G051300 [PHVUL.003G051300] or G_PHVUL.001G265700 [PHVUL.001G265700]

317. 3-OXOACYL-ACP-SYNTH-RXN-Palmitoyl-ACPs/MALONYL-ACP/PROTON//3-oxo-stearoyl-ACPs/CARBON-DIOXIDE/ACP.74.
   H+ + a malonyl-[acp] + a palmitoyl-[acp] => CO2 + a soluble [acyl-carrier protein] + a 3-oxooctadecanoyl-[acp]  (cytosol)

318. ACYLACPSYNTH-RXN-PALMITATE/ACP/ATP//Palmitoyl-ACPs/AMP/PPI.42.
   ATP + palmitate + a soluble [acyl-carrier protein] => AMP + diphosphate + a palmitoyl-[acp]  (cytosol)
   Genes: G_PHVUL.003G051300 [PHVUL.003G051300] or G_PHVUL.001G265700 [PHVUL.001G265700]